AGORA2 Helicobacter pylori Hp M1: genome-scale metabolic model of Helicobacter pylori Hp M1 (version 2.01)
AGORA2 reconstructs the metabolism of human-associated microbes: drafts from KBase/ModelSEED refined with the DEMETER pipeline (Heinken et al. 2023, PMID 36658342).

The model has 1286 reactions, 1334 metabolites and 619 genes. Metabolites by compartment: cytoplasm 1112, extracellular 111, periplasm 111.
Reactions are grouped by the subsystem they have in other AGORA2 strains.

Subsystems (reactions, genes):
- Transport, periplasmatic: 212, 0
- Glycerophospholipid metabolism: 148, 34
- Exchange/demand reaction: 125, 108
- Fatty acid synthesis: 99, 6
- Nucleotide interconversion: 52, 28
- Cell wall biosynthesis: 35, 26
- Lipopolysaccharide biosynthesis: 31, 21
- Folate metabolism: 25, 20
- Arginine and proline metabolism: 24, 32
- Glycolysis/gluconeogenesis: 20, 19
- Ubiquinone and other terpenoid-quinone biosynthesis: 19, 8
- Pentose phosphate pathway: 19, 14
- Peptide metabolism: 18, 2
- Xenobiotics metabolism: 18, 10
- Valine, leucine, and isoleucine metabolism: 15, 8
- Citric acid cycle: 15, 16
- Glycine, serine, alanine, and threonine metabolism: 15, 17
- NAD metabolism: 15, 12
- Terpenoid backbone biosynthesis: 14, 9
- Lysine metabolism: 13, 17
- Tryptophan metabolism: 13, 20
- Methionine and cysteine metabolism: 13, 12
- Flavonoid, isoflavonoid, and polyphenol metabolism: 13, 8
- Vitamin B6 metabolism: 12, 13
- CoA synthesis: 11, 10
- Purine synthesis: 11, 6
- Miscellaneous: 11, 19
- Vitamin B2 metabolism: 11, 10
- Purine catabolism: 10, 10
- Vitamin B12 metabolism: 10, 1
- Alanine and aspartate metabolism: 10, 10
- Phenylalanine metabolism: 10, 12
- Fatty acid oxidation: 9, 7
- Pyruvate metabolism: 9, 18
- Pyrimidine synthesis: 9, 11
- Fructose and mannose metabolism: 9, 11
- Glutathione metabolism: 8, 5
- Aminosugar metabolism: 8, 11
- Biotin metabolism: 8, 8
- Heme synthesis: 8, 8
- Pyrimidine catabolism: 7, 6
- Propanoate metabolism: 7, 10
- Glutamate metabolism: 7, 8
- Tyrosine metabolism: 6, 7
- Pentose and glucuronate interconversions: 6, 7
- Respiration: 6, 6
- Thiamine metabolism: 6, 12
- Sulfur metabolism: 5, 7
- Urea cycle: 5, 7
- Nucleotide sugar metabolism: 4, 2
- Phenylpropanoid biosynthesis: 4, 2
- Drug metabolism: 4, 2
- Galactose metabolism: 4, 8
- Cholesterol metabolism: 4, 3
- O-glycan degradation: 4, 1
- Vitamin A metabolism: 4, 5
- Beta-alanine metabolism: 3, 4
- N-glycan degradation: 3, 3
- Bile acid metabolism: 3, 1
- Tetrahydrobiopterin metabolism: 3, 2
- Methane metabolism: 3, 2
- Inositol phosphate metabolism: 3, 4
- ROS detoxification: 3, 7
- Ascorbate and aldarate metabolism: 2, 3
- Zeatin biosynthesis: 2, 2
- Aminobenzoate degradation: 2, 2
- Nucleotide salvage pathway: 2, 3
- Atrazine degradation: 2, 2
- Oxidative phosphorylation: 2, 3
- Squalene and cholesterol synthesis: 2, 3
- tRNA Charging: 2, 3
- Glyoxylate and dicarboxylate metabolism: 2, 1
- Selenoamino acid metabolism: 2, 2
- Histidine metabolism: 2, 3
- Taurine and hypotaurine metabolism: 2, 4
- Histone phosphorylation: 2, 4
- Limonene and pinene degradation: 2, 2
- Unassigned: 2, 1
- Benzoate degradation: 1, 1
- Butanoate metabolism: 1, 2
- Carbon fixation pathways in prokaryotes: 1, 2
- Plant polysaccharide degradation: 1, 1
- Steroid metabolism: 1, 1
- Transport, extracellular: 1, 0
- C5-branched dibasic acid metabolism: 1, 2
- Geraniol degradation: 1, 2
- Sphingolipid metabolism: 1, 2
- Naphthalene degradation: 1, 1
- Cyanoamino acid metabolism: 1, 2
- Starch and sucrose metabolism: 1, 1
- Isoquinoline alkaloid biosynthesis: 1, 1
- Others: 1, 2
- CoA catabolism: 1, 1
- Bile acid synthesis: 1, 2
- Reactions with no subsystem: 1, 0